Transport [c, n] in Saccharomyces cerevisiae S288C
Subsystem of The Consensus Genome-Scale Metabolic Model of Yeast (SysBioChalmers/yeast-GEM), a genome-scale metabolic model of Saccharomyces cerevisiae S288C. It holds 49 reactions.

reaction | equation | compartment | EC | gene rule | PMID
1D-myo-inositol 1,3,4,5,6-pentakisphosphate diffusion | myo-inositol 1,3,4,5,6-pentakisphosphate [cytoplasm] ⇌ myo-inositol 1,3,4,5,6-pentakisphosphate [nucleus] | several | - | - | -
2-oxoglutarate transport | 2-oxoglutarate [cytoplasm] ⇌ 2-oxoglutarate [nucleus] | several | - | - | -
acetate transport | acetate [cytoplasm] ⇌ acetate [nucleus] | several | - | - | -
acetyl-CoA transport | acetyl-CoA [cytoplasm] ⇌ acetyl-CoA [nucleus] | several | - | - | -
ADP transport | ADP [cytoplasm] ⇌ ADP [nucleus] | several | - | - | -
AMP transport | AMP [nucleus] ⇌ AMP [cytoplasm] | several | - | - | -
ATP diffusion | ATP [cytoplasm] ⇌ ATP [nucleus] | several | - | - | -
bicarbonate transport | bicarbonate [cytoplasm] ⇌ bicarbonate [nucleus] | several | - | - | -
CDP transport | CDP [cytoplasm] ⇌ CDP [nucleus] | several | - | - | -
CO2 transport | carbon dioxide [nucleus] ⇌ carbon dioxide [cytoplasm] | several | - | - | -
coenzyme A transport | coenzyme A [cytoplasm] ⇌ coenzyme A [nucleus] | several | - | - | -
dADP transport | dADP [cytoplasm] ⇌ dADP [nucleus] | several | - | - | -
dCDP transport | dCDP [cytoplasm] ⇌ dCDP [nucleus] | several | - | - | -
deamino-NAD+ diffusion | deamido-NAD(+) [cytoplasm] ⇌ deamido-NAD(+) [nucleus] | several | - | - | -
dGDP transport | dGDP [cytoplasm] ⇌ dGDP [nucleus] | several | - | - | -
dUDP diffusion | dUDP [cytoplasm] ⇌ dUDP [nucleus] | several | - | - | -
dUMP transport | dUMP [cytoplasm] ⇌ dUMP [nucleus] | several | - | - | -
GDP transport | GDP [cytoplasm] ⇌ GDP [nucleus] | several | - | - | -
H+ diffusion | H+ [cytoplasm] ⇌ H+ [nucleus] | several | - | - | -
hydrogen peroxide transport | hydrogen peroxide [cytoplasm] ⇌ hydrogen peroxide [nucleus] | several | - | - | -
inositol hexakisphosphate transport | myo-inositol hexakisphosphate [cytoplasm] ⇌ myo-inositol hexakisphosphate [nucleus] | several | - | - | -
L-glutamate transport | L-glutamate [cytoplasm] ⇌ L-glutamate [nucleus] | several | - | - | -
L-glutamine transport | L-glutamine [cytoplasm] ⇌ L-glutamine [nucleus] | several | - | - | -
nicotinamide diffusion | nicotinamide [cytoplasm] ⇌ nicotinamide [nucleus] | several | - | - | -
NMN transport | NMN [cytoplasm] ⇌ NMN [nucleus] | several | - | - | -
UMP transport | UMP [cytoplasm] ⇌ UMP [nucleus] | several | - | - | -
water diffusion | H2O [cytoplasm] ⇌ H2O [nucleus] | several | - | - | -
1-phosphatidyl-1D-myo-inositol 4,5-bisphosphate (1-16:0, 2-16:1) transport, nucleus-cytoplasm | 1-phosphatidyl-1D-myo-inositol 4,5-bisphosphate (1-16:0, 2-16:1) [nucleus] ⇌ 1-phosphatidyl-1D-myo-inositol 4,5-bisphosphate (1-16:0, 2-16:1) [cytoplasm] | several | - | - | -
1-phosphatidyl-1D-myo-inositol 4,5-bisphosphate (1-16:1, 2-16:1) transport, nucleus-cytoplasm | 1-phosphatidyl-1D-myo-inositol 4,5-bisphosphate (1-16:1, 2-16:1) [nucleus] ⇌ 1-phosphatidyl-1D-myo-inositol 4,5-bisphosphate (1-16:1, 2-16:1) [cytoplasm] | several | - | - | -
1-phosphatidyl-1D-myo-inositol 4,5-bisphosphate (1-18:0, 2-16:1) transport, nucleus-cytoplasm | 1-phosphatidyl-1D-myo-inositol 4,5-bisphosphate (1-18:0, 2-16:1) [nucleus] ⇌ 1-phosphatidyl-1D-myo-inositol 4,5-bisphosphate (1-18:0, 2-16:1) [cytoplasm] | several | - | - | -
1-phosphatidyl-1D-myo-inositol 4,5-bisphosphate (1-18:1, 2-16:1) transport, nucleus-cytoplasm | 1-phosphatidyl-1D-myo-inositol 4,5-bisphosphate (1-18:1, 2-16:1) [nucleus] ⇌ 1-phosphatidyl-1D-myo-inositol 4,5-bisphosphate (1-18:1, 2-16:1) [cytoplasm] | several | - | - | -
1-phosphatidyl-1D-myo-inositol 4,5-bisphosphate (1-16:0, 2-18:1) transport, nucleus-cytoplasm | 1-phosphatidyl-1D-myo-inositol 4,5-bisphosphate (1-16:0, 2-18:1) [nucleus] ⇌ 1-phosphatidyl-1D-myo-inositol 4,5-bisphosphate (1-16:0, 2-18:1) [cytoplasm] | several | - | - | -
1-phosphatidyl-1D-myo-inositol 4,5-bisphosphate (1-16:1, 2-18:1) transport, nucleus-cytoplasm | 1-phosphatidyl-1D-myo-inositol 4,5-bisphosphate (1-16:1, 2-18:1) [nucleus] ⇌ 1-phosphatidyl-1D-myo-inositol 4,5-bisphosphate (1-16:1, 2-18:1) [cytoplasm] | several | - | - | -
1-phosphatidyl-1D-myo-inositol 4,5-bisphosphate (1-18:0, 2-18:1) transport, nucleus-cytoplasm | 1-phosphatidyl-1D-myo-inositol 4,5-bisphosphate (1-18:0, 2-18:1) [nucleus] ⇌ 1-phosphatidyl-1D-myo-inositol 4,5-bisphosphate (1-18:0, 2-18:1) [cytoplasm] | several | - | - | -
1-phosphatidyl-1D-myo-inositol 4,5-bisphosphate (1-18:1, 2-18:1) transport, nucleus-cytoplasm | 1-phosphatidyl-1D-myo-inositol 4,5-bisphosphate (1-18:1, 2-18:1) [nucleus] ⇌ 1-phosphatidyl-1D-myo-inositol 4,5-bisphosphate (1-18:1, 2-18:1) [cytoplasm] | several | - | - | -
diglyceride (1-16:0, 2-16:1) transport, nucleus-cytoplasm | diglyceride (1-16:0, 2-16:1) [nucleus] ⇌ diglyceride (1-16:0, 2-16:1) [cytoplasm] | several | - | - | -
diglyceride (1-16:1, 2-16:1) transport, nucleus-cytoplasm | diglyceride (1-16:1, 2-16:1) [nucleus] ⇌ diglyceride (1-16:1, 2-16:1) [cytoplasm] | several | - | - | -
diglyceride (1-18:0, 2-16:1) transport, nucleus-cytoplasm | diglyceride (1-18:0, 2-16:1) [nucleus] ⇌ diglyceride (1-18:0, 2-16:1) [cytoplasm] | several | - | - | -
diglyceride (1-18:1, 2-16:1) transport, nucleus-cytoplasm | diglyceride (1-18:1, 2-16:1) [nucleus] ⇌ diglyceride (1-18:1, 2-16:1) [cytoplasm] | several | - | - | -
diglyceride (1-16:0, 2-18:1) transport, nucleus-cytoplasm | diglyceride (1-16:0, 2-18:1) [nucleus] ⇌ diglyceride (1-16:0, 2-18:1) [cytoplasm] | several | - | - | -
diglyceride (1-16:1, 2-18:1) transport, nucleus-cytoplasm | diglyceride (1-16:1, 2-18:1) [nucleus] ⇌ diglyceride (1-16:1, 2-18:1) [cytoplasm] | several | - | - | -
diglyceride (1-18:0, 2-18:1) transport, nucleus-cytoplasm | diglyceride (1-18:0, 2-18:1) [nucleus] ⇌ diglyceride (1-18:0, 2-18:1) [cytoplasm] | several | - | - | -
diglyceride (1-18:1, 2-18:1) transport, nucleus-cytoplasm | diglyceride (1-18:1, 2-18:1) [nucleus] ⇌ diglyceride (1-18:1, 2-18:1) [cytoplasm] | several | - | - | -
ADP-ribose transport | ADP-ribose [cytoplasm] ⇌ ADP-ribose [nucleus] | several | - | - | -
UDP transport | UDP [cytoplasm] ⇌ UDP [nucleus] | several | - | - | -
TRX1 disulphide transport | TRX1 disulphide [cytoplasm] ⇌ TRX1 disulphide [nucleus] | several | - | - | -
(R)-acetoin transport | (R)-acetoin [cytoplasm] + H+ [cytoplasm] ⇌ H+ [nucleus] + (R)-acetoin [nucleus] | several | - | - | -
S-adenosyl-L-methionine transport | S-adenosyl-L-methionine [cytoplasm] ⇌ S-adenosyl-L-methionine [nucleus] | several | - | - | -
polyphosphate transport, c-n | H+ [cytoplasm] + polyphosphate [cytoplasm] ⇌ H+ [nucleus] + polyphosphate [nucleus] | several | - | - | -